A KEGG organism pathway
Organism: Mycobacterium tuberculosis KZN 4207 (Prokaryotes > Bacteria > Actinomycetota > Mycobacterium)
Genes are placed on KEGG's reference pathway by orthology. The organism may not use every step.

Genes:
  TBSG_03785: conserved hypothetical protein [K01448; EC 3.5.1.28]
  TBSG_03987: hydrolase [K01448; EC 3.5.1.28]
  TBSG_02773: serine protease htrA [K04771; EC 3.4.21.107]
  TBSG_00009: iron-regulated peptidyl-prolyl-cis-trans-isomerase A ppiA [K03767; EC 5.2.1.8]

Name of this pathway: Cationic antimicrobial peptide (CAMP) resistance - Mycobacterium tuberculosis KZN 4207
KEGG pathway mtk01503
Class: Human Diseases > Drug resistance: antimicrobial
